Cardiolipin Biosynthesis CL(14:1(11Z)/15:1(9Z)/16:0/23:1(9Z)) (PW009923)

Organism: Saccharomyces cerevisiae S288C
Source: YMDB

Proteins
Probable 1-acyl-sn-glycerol-3-phosphate acyltransferase (SLC1, YDL052C, P33333); Glycerol-3-phosphate O-acyltransferase 1 (GPT1, YBL011W, P32784); Glycerol-3-phosphate O-acyltransferase 2 (GPT2, YKR067W, P36148); Lysophospholipid acyltransferase (ALE1, YOR175C, Q08548); CDP-diacylglycerol--glycerol-3-phosphate 3-phosphatidyltransferase (PGS1, YCL004W, P25578); Phosphatidate cytidylyltransferase (CDS1, YBR029C, P38221); Cardiolipin synthase (CRD1, YDL142C, Q07560); Lipase 5 (TGL5, YOR081C, Q12043); Lipase 4 (TGL4, YKR089C, P36165); Phosphatidylglycerophosphatase GEP4, mitochondrial (GEP4, YHR100C, P38812); Taz1p (N1NWI7); Cld1p (N1P9W4); Mitochondrial distribution and morphology protein 35 (MDM35, YKL053C-A, O60200); Mitochondrial distribution and morphology protein 10 (MDM10, YAL010C, P18409); Maintenance of mitochondrial morphology protein 1 (MMM1, YLL006W, P41800); Mitochondrial distribution and morphology protein 34 (MDM34, YGL219C, P53083); Phosphatidate cytidylyltransferase, mitochondrial (TAM41, YGR046W, P53230); Protein UPS1, mitochondrial (UPS1, YLR193C, Q05776); Lysophosphatidic acid:oleoyl-CoA acyltransferase 1 (LOA1, YPR139C, Q06508); Mitochondrial distribution and morphology protein 12 (MDM12, YOL009C, Q92328)

Metabolites
Coenzyme A; Glycerol 3-phosphate; Pyrophosphate; LPA(16:0/0:0); Cytidine triphosphate; Palmityl-CoA; Dihydroxyacetone phosphate; Cytidine monophosphate; NADPH; NADP; hexadec-2-enoyl-CoA; palmitoyl-CoA; hydron; water; phosphate; PA(16:0/16:1(9Z)); CL(14:1(11Z)/15:1(9Z)/16:0/23:1(9Z)); 1-MLCL(0:0/16:0/16:0/16:0); 2-MLCL(16:0/16:0/16:0/0:0); CDP-DG(14:1(11Z)/15:1(9Z)); CDP-DG(16:0/23:1(9Z)); PA(14:1(11Z)/15:1(9Z)); PGP(16:0/16:0); PG(16:0/16:0); Glycerone phosphate

Reactions of these enzymes among the pathway's metabolites
1. PA(14:1(11Z)/15:1(9Z)) + Hydrogen Ion + Cytidine triphosphate => Pyrophosphate + CDP-DG(14:1(11Z)/15:1(9Z)); enzyme: Phosphatidate cytidylyltransferase (CDS1), Phosphatidate cytidylyltransferase, mitochondrial (TAM41)
2. CDP-DG(14:1(11Z)/15:1(9Z)) + Glycerol 3-phosphate => PGP(16:0/16:0) + Hydrogen Ion + Cytidine monophosphate; enzyme: CDP-diacylglycerol--glycerol-3-phosphate 3-phosphatidyltransferase (PGS1)
3. PGP(16:0/16:0) + water => phosphate + PG(16:0/16:0); enzyme: Phosphatidylglycerophosphatase GEP4, mitochondrial (GEP4)
4. PG(16:0/16:0) + CDP-DG(16:0/23:1(9Z)) => Cytidine monophosphate + Hydrogen Ion + CL(14:1(11Z)/15:1(9Z)/16:0/23:1(9Z)); enzyme: Cardiolipin synthase (CRD1)
5. CL(14:1(11Z)/15:1(9Z)/16:0/23:1(9Z)) => 1-MLCL(0:0/16:0/16:0/16:0); enzyme: Cld1p (N1P9W4)
6. 2-MLCL(16:0/16:0/16:0/0:0) => CL(14:1(11Z)/15:1(9Z)/16:0/23:1(9Z)); enzyme: Taz1p (N1NWI7)